469615.12 (emmamglass/ProbioticsAndWomensHealth): Exchange and demand reactions
Organism: Fusobacterium gonidiaformans ATCC 25563
53 reactions.

Boundary reactions, extracellular, both ways: Nicotinamide; L-Alanine; Fe2+; Deoxyadenosine; Citrate; Nitrate; L-Histidine; Ca2+; L-Valine; Citrulline; Mn2+; D-Fructose; L-Tyrosine; K+; Co2+; Riboflavin; L-Tryptophan; BIOT; Adenosine; Thiamin; L-Cysteine; PAN; Folate; L-Phenylalanine; Mg; L-Proline; L-Leucine; L-Methionine; Sulfate; Cl-; Oxaloacetate; Phosphate; Na+; Pyridoxol; D-Ribose; Deoxycytidine; H2O; H+; Glucose-1-phosphate; L-Arginine; L-Asparagine; L-Aspartate; L-Glutamine; L-Glutamate; Glycine; L-Isoleucine; L-Lysine; L-Serine; L-Threonine; D-Glucose; CoproporphyrinogenIII; ocdca.

Boundary reactions, cytosol, leaves the system: Biomass.